One subsystem of 2020964.0 (lanl/friendlyNets), a genome-scale metabolic model of Bifidobacterium margollesii: 13 reactions and 18 genes.
The model file names no subsystems; reactions are grouped by the subsystem or pathway that their identifiers have in BiGG, VMH, KEGG or MetaCyc, so a group may be only a fragment of its pathway.

1. Salicin 6-phosphate glucohydrolase, EC 3.2.1.86
   H2O + Salicin-6P → beta-D-Glucose 6-phosphate + Saligenin  (cytosol)
   Genes: WP_101615826.1

2. beta-D-Glucose 6-phosphate ketol-isomerase, EC 5.3.1.9
   beta-D-Glucose 6-phosphate ⇌ D-fructose-6-phosphate  (cytosol)
   Genes: WP_101615704.1

3. D-Glyceraldehyde-3-phosphate:NAD+ oxidoreductase(phosphorylating), EC 1.2.1.12, 1.2.1.59
   NAD + Phosphate + Glyceraldehyde3-phosphate ⇌ 1,3-Bisphospho-D-glycerate + NADH + H+  (cytosol)
   Genes: WP_101615277.1

4. ATP:3-phospho-D-glycerate 1-phosphotransferase, EC 2.7.2.3
   ATP + 3-Phosphoglycerate ⇌ ADP + 1,3-Bisphospho-D-glycerate  (cytosol)
   Genes: WP_101616636.1

5. (S)-Lactate:NAD+ oxidoreductase, EC 1.1.1.27
   NAD + L-Lactate ⇌ NADH + Pyruvate + H+  (cytosol)
   Genes: WP_101615420.1

6. ATP:pyruvate 2-O-phosphotransferase, EC 2.7.1.40
   ATP + Pyruvate → ADP + Phosphoenolpyruvate + H+  (cytosol)
   Genes: WP_101616834.1

7. 2-phospho-D-glycerate hydro-lyase (phosphoenolpyruvate-forming), EC 4.2.1.11
   2-Phospho-D-glycerate ⇌ H2O + Phosphoenolpyruvate  (cytosol)
   Genes: WP_101616888.1

8. pyruvate:thiamin diphosphate acetaldehydetransferase (decarboxylating), EC 1.2.4.1, 2.2.1.6, 4.1.1.1
   Pyruvate + TPP + H+ → 2-Hydroxyethyl-ThPP + CO2  (cytosol)
   Genes: WP_101615723.1 and WP_101615721.1

9. D-glyceraldehyde-3-phosphate aldose-ketose-isomerase, EC 5.3.1.1
   Glyceraldehyde3-phosphate ⇌ Glycerone-phosphate  (cytosol)
   Genes: WP_101616086.1 or WP_101616634.1

10. Arbutin 6-phosphate glucohydrolase, EC 3.2.1.86
   H2O + Arbutin-6P → Quinol + beta-D-Glucose 6-phosphate  (cytosol)
   Genes: WP_101615826.1

11. 2-Phospho-D-glycerate 2,3-phosphomutase, EC 5.4.2.1, 5.4.2.11, 5.4.2.12
   2-Phospho-D-glycerate ⇌ 3-Phosphoglycerate  (cytosol)
   Genes: WP_101617077.1

12. Ethanol:NAD+ oxidoreductase, EC 1.1.1.1, 1.1.1.71
   Ethanol + NAD ⇌ NADH + H+ + Acetaldehyde  (cytosol)
   Genes: WP_207763357.1 or WP_101615866.1 or WP_101615127.1 or WP_101617612.1

13. alpha-D-Glucose 1-phosphate 1,6-phosphomutase, EC 5.4.2.2, 5.4.2.5
   Glucose-1-phosphate ⇌ D-glucose-6-phosphate  (cytosol)
   Genes: WP_101616992.1 or WP_101616862.1

Subsystem: Glycolysis / Gluconeogenesis